Fatty Acid Biosynthesis (SMP0427580)

Organism: Salmonella enterica subsp. enterica serovar Typhimurium str. LT2
Category: Metabolite Pathway / Metabolic
Propagated by homology from SMP0000919

Summary
The fatty acid biosynthesis starts from acetyl-CoA reacting either with a holo-[acp] through a 3-oxoacyl-[acp] synthase 3 resulting in an acetyl-[acp] or react with hydrogen carbonate through an ATP driven acetyl-CoA carboxylase resulting in a malonyl-CoA. Malonyl-CoA reacts with a holo-acp] through a malonyl-CoA-ACP transacylase resulting in a malonyl-[acp]. This compound can react with a KASI protein resulting in an acetyl-[acp]. A malonyl-[acp] can also react with an acetyl-[acp] through KASI and KASII or with acetyl-CoA through a beta-ketoacyl-ACP synthase to produce an acetoacetyl-[acp]. An acetoacetyl-[acp] is also known as a 3-oxoacyl-[acp]. A 3-oxoacyl-[acp] is reduced through a NDPH mediated 3-oxoacyl-[acp] reductase resulting in a (3R)-3-hydroxyacyl-[acp] (R3 hydroxydecanoyl-[acp]) which can either join the fatty acid metabolism, be dehydrated by an 3R-hydroxymyristoyl-[acp] dehydratase to produce a trans-2-enoyl-[acp] or be dehydrated by a hydroxydecanoyl-[acp] to produce a trans-delta2 decenoyl-[acp]. Trans-2-enoyl-[acp] is reduced by a NADH driven enoyl-[acp] reductase resulting in a 2,3,4-saturated fatty acyl-[acp]. This product then reacts with malonyl-[acp] through KASI and KASII resulting in a holo-acyl carrier protein and a 3- oxoacyl-[acp]. Trans-delta2 decenoyl-[acp] reacts with a 3-hydroxydecanoyl-[acp] dehydrase producing a cis-delta 3-decenoyl-ACP. This product then reacts with KASI to produce a 3-oxo-cis-delta5-dodecenoyl-[acp], which in turn is reduced by a NADPH driven 3-oxoacyl-[acp] resulting in a 3R-hydroxy cis delta5-dodecenoyl-acp. This product is dehydrated by a (3R)-hydroxymyristoyl-[acp] dehydratase resulting in a trans-delta 3- cis-delta 5-dodecenoyl-[acp] which in turn is reduced by a NADH driven enoyl-[acp] reductase resulting in a cis-delta5-dodecenoyl-acp which becomes a metabolite of fatty acid metabolism